One subsystem of S92_minglc_871_04-11-2021 (andreas-wagner-uzh/community-assembly-2022), a genome-scale metabolic model of an organism or community that the file does not name: 13 reactions.
The model file names no subsystems; reactions are grouped by the subsystem or pathway that their identifiers have in BiGG, VMH, KEGG or MetaCyc, so a group may be only a fragment of its pathway.

- NADPH + O2 + Homogentisate → H2O + NADP + CO2 + H+ + Gentisate aldehyde in the cytosol. rxn01824, no gene assigned.
- H2O + NAD + Gentisate aldehyde → NADH + H+ + Gentisate in the cytosol. Gentisate aldehyde:NAD+ oxidoreductase, no gene assigned.
- H2O + NAD + 3,4-Dihydroxymandelaldehyde ⇌ NADH + H+ + Dihydroxymandelic acid in the cytosol. 3,4-Dihydroxymandelaldehyde:NAD+ oxidoreductase, no gene assigned.
- H2O + NADP + 3,4-Dihydroxymandelaldehyde ⇌ NADPH + H+ + Dihydroxymandelic acid in the cytosol. 3,4-Dihydroxymandelaldehyde:NADP+ oxidoreductase, no gene assigned.
- Maleylpyruvate → 3-Fumarylpyruvate in the cytosol. 3-Maleylpyruvate cis-trans-isomerase, no gene assigned.
- NADP + HPL ⇌ NADPH + H+ + p-hydroxyphenylpyruvate in the cytosol. 4-Hydroxyphenyllactate:NADP+ oxidoreductase, no gene assigned.
- O2 + 2 p-hydroxyphenylpyruvate → 2 CO2 + 2 4-Hydroxyphenylacetate in the cytosol. 4-Hydroxyphenylpyruvate:oxygen oxidoreductase (decarboxylating), no gene assigned.
- H2O + NAD + 34dhpac ⇌ NADH + H+ + Homoprotocatechuate in the cytosol. 3,4-Dihydroxyphenylacetaldehyde:NAD+ oxidoreductase, no gene assigned.
- O2 + Homoprotocatechuate ⇌ 5-Carboxymethyl-2-hydroxymuconic semialdehyde in the cytosol. 3,4-Dihydroxyphenylacetate:oxygen 2,3-oxidoreductase (decyclizing), no gene assigned.
- O2 + L-Tyrosine + Tetrahydrobiopterin → H2O + Dihydrobiopterin + L-Dopa in the cytosol. L-Tyrosine,tetrahydrobiopterin:oxygen oxidoreductase, no gene assigned.
- O2 + 2 L-Dopa → 2 H2O + 2 Dopaquinone in the cytosol. 1,2-Benzenediol:oxygen oxidoreductase, no gene assigned.
- L-Tyrosine → NH3 + 4-Coumarate in the cytosol. L-Tyrosine ammonia-lyase, no gene assigned.
- H2O + O2 + tym → NH3 + H2O2 + 4-Hydroxyphenylacetaldehyde in the cytosol. Tyramine:oxygen oxidoreductase(deaminating)(flavin-containing), no gene assigned.

Subsystem: Tyrosine metabolism